One subsystem of AGORA2 Sarcina nov ERR1022285, a genome-scale metabolic model of Sarcina nov ERR1022285, version 2.01: 10 reactions and 16 genes.

- 5-amino-1-(5-phospho-D-ribosyl)imidazole-4-carboxylate + H+ → 5-amino-1-(5-phospho-D-ribosyl)imidazole + CO2 in the cytosol. 5aizc decarboxylase (EC 4.1.1.21), encoded by (unknown gene and ERR1022285.contigs.RAST.CDS.1296) or ERR1022285.contigs.RAST.CDS.1296.
- H2O + IMP → Inosine + phosphate in the cytosol. 5-Nucleotidase (IMP) (EC 3.1.3.5, 3.1.3.99), encoded by ERR1022285.contigs.RAST.CDS.586.
- Inosine + phosphate ⇌ Hypoxanthine + alpha-D-Ribose 1-phosphate in the cytosol. Purine-Nucleoside Phosphorylase (Inosine) (EC 2.4.2.1, 2.4.2.15), encoded by ERR1022285.contigs.RAST.CDS.2198 or ERR1022285.contigs.RAST.CDS.973.
- Deoxyinosine + phosphate ⇌ 2-Deoxy-D-ribose 1-phosphate + Hypoxanthine in the cytosol. Purine-Nucleoside Phosphorylase (Deoxyinosine) (EC 2.4.2.1, 2.4.2.4), encoded by ERR1022285.contigs.RAST.CDS.2198 or ERR1022285.contigs.RAST.CDS.973.
- 2-deoxyadenosine + phosphate ⇌ 2-Deoxy-D-ribose 1-phosphate + Adenine in the cytosol. Purine-Nucleoside Phosphorylase (Deoxyadenosine) (EC 2.4.2.1), encoded by ERR1022285.contigs.RAST.CDS.973 or ERR1022285.contigs.RAST.CDS.2198.
- Deoxyguanosine + phosphate ⇌ 2-Deoxy-D-ribose 1-phosphate + Guanine in the cytosol. Purine-Nucleoside Phosphorylase (Deoxyguanosine) (EC 2.4.2.1, 2.4.2.4), encoded by ERR1022285.contigs.RAST.CDS.2198 or ERR1022285.contigs.RAST.CDS.973.
- Guanine + H2O + H+ → Ammonium + Xanthine in the cytosol. Guanine Deaminase (EC 3.5.4.3), encoded by ERR1022285.contigs.RAST.CDS.2150.
- Diphosphate + Xanthosine 5-phosphate ⇌ 5-Phospho-alpha-D-ribose 1-diphosphate + Xanthine in the cytosol. Xanthine phosphoribosyltransferase, reversible (EC 2.4.2.22, 2.4.2.8), encoded by (ERR1022285.contigs.RAST.CDS.950 or ERR1022285.contigs.RAST.CDS.3320) or ERR1022285.contigs.RAST.CDS.1350.
- H2O + NAD+ + Xanthine → H+ + NADH + Urate in the cytosol. Xanthine:NAD+ Oxidoreductase (EC 1.17.1.4), encoded by (ERR1022285.contigs.RAST.CDS.2148 or ERR1022285.contigs.RAST.CDS.482 or ERR1022285.contigs.RAST.CDS.2151) and (ERR1022285.contigs.RAST.CDS.2149 or ERR1022285.contigs.RAST.CDS.2152) and (ERR1022285.contigs.RAST.CDS.2153 or ERR1022285.contigs.RAST.CDS.2147 or ERR1022285.contigs.RAST.CDS.482 or ERR1022285.contigs.RAST.CDS.2146).
- Guanosine + phosphate ⇌ Guanine + alpha-D-Ribose 1-phosphate in the cytosol. Purine-Nucleoside Phosphorylase (Guanosine) (EC 2.4.2.1, 2.4.2.15), encoded by ERR1022285.contigs.RAST.CDS.2198 or ERR1022285.contigs.RAST.CDS.973.

Genes: ERR1022285.contigs.RAST.CDS.1296, ERR1022285.contigs.RAST.CDS.2150, ERR1022285.contigs.RAST.CDS.586, ERR1022285.contigs.RAST.CDS.973, ERR1022285.contigs.RAST.CDS.2198, ERR1022285.contigs.RAST.CDS.950, ERR1022285.contigs.RAST.CDS.3320, ERR1022285.contigs.RAST.CDS.1350, ERR1022285.contigs.RAST.CDS.2148, ERR1022285.contigs.RAST.CDS.482, ERR1022285.contigs.RAST.CDS.2151, ERR1022285.contigs.RAST.CDS.2149, ERR1022285.contigs.RAST.CDS.2152, ERR1022285.contigs.RAST.CDS.2153, ERR1022285.contigs.RAST.CDS.2147, ERR1022285.contigs.RAST.CDS.2146

Subsystem: Purine catabolism